AGORA2 Staphylococcus aureus subsp aureus USA300 TCH959, a genome-scale metabolic model of Staphylococcus aureus subsp aureus USA300 TCH959: subsystems with one or two reactions

Polycyclic aromatic hydrocarbon degradation
- 1-Hydroxy-2-naphthoate + 2 H+ + NADH + O2 → 1,2-Naphthalenediol + CO2 + H2O + NAD+ in the cytosol. Salicylate hydroxylase (EC 1.14.13.1), encoded by HMPREF0776_RS07970.
- H+ + NADH + O2 + Salicylic acid, o-Hydroxybenzoic acid → Catechol + CO2 + H2O + NAD+ in the cytosol. salicylate,NADH:oxygen oxidoreductase (1-hydroxylating, decarboxylating) (EC 1.14.13.1), encoded by HMPREF0776_RS07970.

Benzoate degradation
- 2-Hydroxymuconate ⇌ 4-Oxalocrotonate in the cytosol. 4-oxalocrotonate tautomerase (EC 5.3.2.6), encoded by HMPREF0776_RS04475.

Aminobenzoate degradation
- 4-nitrophenyl phosphate(2-) + H2O → H+ + phosphate + 4-Hydroxynitrobenzene, p-Nitrophenol in the cytosol. 4-Nitrophenyl phosphate phosphohydrolase (EC 3.1.3.1, 3.1.3.2, 3.1.3.41), encoded by HMPREF0776_RS09675.
- Benzamide + H2O → benzoate + Ammonium in the cytosol. Acylamide aminohydrolase (EC 3.5.1.4), encoded by HMPREF0776_RS13170.

Methane metabolism
- formaldehyde + D-ribulose 5-phosphate(2-) ⇌ D-arabino-6-Phospho-hex-3-ulose in the cytosol. D-arabino-3-Hexulose 6-phosphate formaldehyde-lyase (EC 4.1.2.43), encoded by HMPREF0776_RS00380.
- D-arabino-6-Phospho-hex-3-ulose ⇌ D-Fructose 6-phosphate in the cytosol. 6-phospho-3-hexuloisomerase (EC 5.3.1.27), encoded by HMPREF0776_RS00385.

Pentose and glucuronate interconversions
- L-arabinitol + NADP+ ⇌ L-arabinose + H+ + NADPH in the cytosol. L-arabinitol:NADP oxidoreductase (EC 1.1.1.21), encoded by HMPREF0776_RS01100 or HMPREF0776_RS06690.
- H2O + 2 NAD+ + UDPglucose ⇌ 3 H+ + 2 NADH + UDP-D-glucuronate in the cytosol. UDPglucoseNAD+ oxidoreductase (EC 1.1.1.22), no gene assigned.

tRNA Charging
- L-Glutamyl-tRNA(Glu) + H+ + NADPH → L-Glutamate 1-semialdehyde + NADP+ + tRNA (Glu) in the cytosol. glutamyl-tRNA reductase (EC 1.2.1.70), encoded by HMPREF0776_RS06085.
- ATP + L-glutamate + tRNA (Glu) → AMP + L-Glutamyl-tRNA(Glu) + Diphosphate in the cytosol. Glutamyl-tRNA synthetase (EC 6.1.1.17), encoded by HMPREF0776_RS00160.

Miscellaneous
- CO2 + H2O ⇌ H+ + Bicarbonate in the cytosol. Carboxylic Acid Dissociation (EC 4.2.1.1), no gene assigned.

Biosynthesis of siderophore group nonribosomal peptides
- H2O + Isochorismate → 2,3-Dihydro-2,3-dihydroxybenzoate + Pyruvate in the cytosol. isochorismatase (EC 3.3.2.1), encoded by HMPREF0776_RS09770.

Nitrogen metabolism
- NADH + 2 Nitric oxide + 2 O2 → H+ + NAD+ + 2 Nitrate in the cytosol. nitric oxide dioxygenase (EC 1.14.12.17), encoded by HMPREF0776_RS11035.
- NADPH + 2 Nitric oxide + 2 O2 → H+ + NADP+ + 2 Nitrate in the cytosol. nitric oxide dioxygenase (EC 1.14.12.17), encoded by HMPREF0776_RS11035.

Oxidative phosphorylation
- H2O + Diphosphate → H+ + 2 phosphate in the cytosol. Inorganic Diphosphatase (EC 3.6.1.1), encoded by HMPREF0776_RS12650.

Lipoate metabolism
- ATP + Lipoate ⇌ lipoyl-AMP(1-) + Diphosphate in the cytosol. RE1944 (EC 2.3.1.65), encoded by HMPREF0776_RS02635 or HMPREF0776_RS11555.

Sulfur metabolism
- 3 H2O + Hydrogen sulfide + 3 NADP+ ⇌ 5 H+ + 3 NADPH + Sulfite in the cytosol. sulfite reductase (NADPH2) (EC 1.8.2.2), encoded by unknown gene and HMPREF0776_RS09615.
- H+ + NADPH + Oxidized thioredoxin ⇌ NADP+ + Reduced thioredoxin in the cytosol. Thioredoxin reductase (EC 1.8.1.9), encoded by HMPREF0776_RS05105 or HMPREF0776_RS01435 or HMPREF0776_RS08315.

Others
- H2O + Peptide-L-methionine + Oxidized thioredoxin ⇌ Peptide-L-methionine (R)-S-oxide + Reduced thioredoxin in the cytosol. Peptide-methionine thioredoxin-disulfide S-oxidoreductase, encoded by HMPREF0776_RS04805.